AGORA2 Staphylococcus aureus A8115: Terpenoid backbone biosynthesis
Organism: Staphylococcus aureus A8115
8 reactions and 5 genes.

1. 1-deoxy-D-xylulose 5-phosphate synthase, EC 4.1.3.37
   Glyceraldehyde 3-phosphate + H+ + Pyruvate → CO2 + 1-deoxy-D-xylulose 5-phosphate  (cytosol)
   MetaNetX MNXR55306

2. geranylgeranyltranstransferase, EC 2.5.1.81
   2-trans,6-trans,10-trans-geranylgeranyl diphosphate(3-) + Isopentenyl diphosphate → all-trans-Pentaprenyl diphosphate + Diphosphate  (cytosol)
   Genes: SAJG_RS17235 or SAJG_RS17245
   MetaNetX MNXR71442

3. trans-pentaprenyltranstransferase, EC 2.5.1.90
   Isopentenyl diphosphate + all-trans-Pentaprenyl diphosphate → all-trans-Hexaprenyl diphosphate + Diphosphate  (cytosol)
   Genes: SAJG_RS17235 or SAJG_RS17245
   MetaNetX MNXR74519

4. trans-hexaprenyltranstransferase, EC 2.5.1.30
   all-trans-Hexaprenyl diphosphate + Isopentenyl diphosphate → all-trans-Heptaprenyl diphosphate + Diphosphate  (cytosol)
   Genes: SAJG_RS17235 and SAJG_RS17245
   MetaNetX MNXR69238

5. all-trans-Heptaprenyltransferase, EC 2.5.1.90
   all-trans-Heptaprenyl diphosphate + Isopentenyl diphosphate → all-trans-Octaprenyl diphosphate + Diphosphate  (cytosol)
   MetaNetX MNXR74518

6. 2-C-methyl-D-erythritol 4-phosphate cytidylyltransferase, EC 2.7.7.60
   2-C-methyl-D-erythritol 4-phosphate + CTP + H+ → 4-(cytidine 5-diphospho)-2-C-methyl-D-erythritol + Diphosphate  (cytosol)
   Genes: SAJG_RS14435 or SAJG_RS14415
   MetaNetX MNXR69431

7. 4-(cytidine 5-diphospho)-2-C-methyl-D-erythritol kinase, EC 2.7.1.148
   4-(cytidine 5-diphospho)-2-C-methyl-D-erythritol + ATP → 2-phospho-4-(cytidine 5-diphospho)-2-C-methyl-D-erythritol + ADP + H+  (cytosol)
   Genes: SAJG_RS0104455
   MetaNetX MNXR1102

8. prenyl transferase, EC 2.5.1.30
   Farnesyl diphosphate + 4 Isopentenyl diphosphate → all-trans-Heptaprenyl diphosphate + 4 Diphosphate  (cytosol)

Genes: SAJG_RS0104455, SAJG_RS17235, SAJG_RS17245, SAJG_RS14435, SAJG_RS14415